161899.3 (emmamglass/ProbioticsAndWomensHealth): Streptomycin biosynthesis
Organism: Corynebacterium singulare
6 reactions and 8 genes.
The model file names no subsystems; reactions are grouped by the subsystem or pathway that their identifiers have in BiGG, VMH, KEGG or MetaCyc, so a group may be only a fragment of its pathway.
Gene identifiers with a prefix, such as csx:CSING_01465, appear to be sequence matches in KEGG and can belong to other species.

- Glucose-1-phosphate + TTP <=> dTDPglucose + PPi in the cytosol. Dttp:Alpha-D-Glucose-1-Phosphate Thymidylyltransferase (EC 2.7.7.24), encoded by csx:CSING_01465 or xyl:ET495_09035.
- dTDPglucose => dTDP-4-oxo-6-deoxy-D-glucose + H2O in the cytosol. Dtdp-Glucose 4,6-Dehydratase (EC 4.2.1.46), encoded by csx:CSING_01475.
- dTDP-4-oxo-L-rhamnose + NADPH + H+ <=> dTDP-rhamnose + NADP in the cytosol. Dtdp-4-Dehydrorhamnose Reductase (EC 1.1.1.133), encoded by aos:AXE84_07825.
- ATP + D-Glucose <=> ADP + H+ + D-glucose-6-phosphate in the cytosol. Hexokinase (EC 2.7.1.1, 2.7.1.2), encoded by csx:CSING_09185 or jag:GJA_2998.
- Inositol 3-phosphate + H2O => Phosphate + L-Inositol in the cytosol. Myo-Inositol-1(Or 4)-Monophosphatase (EC 3.1.3.25), encoded by csx:CSING_08775.
- Streptomycin + ATP <=> Streptomycin 6-phosphate + ADP + H+ in the cytosol. ATP:streptomycin 6-phosphotransferase (EC 2.7.1.72), encoded by esl:O3K_00460.